Pyrimidine metabolism in Sphaerobacter thermophilus DSM 20745
Subsystem of KBase model GCF_000024985.1, a genome-scale metabolic model of Sphaerobacter thermophilus DSM 20745. It holds 31 reactions and 24 genes.
The model file names no subsystems; reactions are grouped by the subsystem or pathway that their identifiers have in BiGG, VMH, KEGG or MetaCyc, so a group may be only a fragment of its pathway.

1. ATP:CMP phosphotransferase, EC 2.7.4.14, 2.7.4.25
   ATP + CMP + H+ <-> ADP + CDP  (cytosol)
   Genes: STHE_RS02150

2. ATP:CDP phosphotransferase, EC 2.7.4.6
   ATP + CDP <-> ADP + CTP  (cytosol)
   Genes: STHE_RS11715

3. UTP:ammonia ligase(ADP-forming), EC 6.3.4.2
   ATP + NH3 + UTP <-> ADP + Phosphate + CTP + 2 H+  (cytosol)
   Genes: STHE_RS07225

4. CTP aminohydrolase, EC 3.5.4.13
   H2O + CTP + H+ -> NH3 + UTP  (cytosol)
   Genes: STHE_RS16190 and STHE_RS11540

5. UTP:L-glutamine amido-ligase (ADP-forming), EC 6.3.4.2
   H2O + ATP + L-Glutamine + UTP -> ADP + Phosphate + L-Glutamate + CTP + 2 H+  (cytosol)
   Genes: STHE_RS07225

6. 2'-Deoxyuridine 5'-triphosphate:oxydized-thioredoxin 2'-oxidoreductase, EC 1.17.4.2
   CTP + trdrd -> H2O + dCTP + trdox  (cytosol)

7. ATP:dCDP phosphotransferase, EC 2.7.4.6
   ATP + dCDP <-> ADP + dCTP  (cytosol)
   Genes: STHE_RS11715

8. dCTP aminohydrolase, EC 3.5.4.13
   H2O + H+ + dCTP -> NH3 + dUTP  (cytosol)
   Genes: STHE_RS16190 and STHE_RS11540

9. ATP:dUDP phosphotransferase, EC 2.7.4.6
   ATP + dUDP <-> ADP + dUTP  (cytosol)
   Genes: STHE_RS11715

10. dUTP nucleotidohydrolase, EC 3.6.1.19, 3.6.1.23
   H2O + dUTP -> PPi + 2 H+ + dUMP  (cytosol)
   Genes: STHE_RS17265

11. 5,10-Methylenetetrahydrofolate:dUMP C-methyltransferase, EC 2.1.1.45
   5-10-Methylenetetrahydrofolate + dUMP -> dTMP + Dihydrofolate  (cytosol)

12. ATP:dTMP phosphotransferase, EC 2.7.4.12, 2.7.4.13, 2.7.4.9
   ATP + H+ + dTMP <-> ADP + dTDP  (cytosol)
   Genes: STHE_RS04760

13. ATP:dTDP phosphotransferase, EC 2.7.4.6
   ATP + dTDP <-> ADP + TTP  (cytosol)
   Genes: STHE_RS11715

14. NADPH:oxidized-thioredoxin oxidoreductase, EC 1.6.4.5, 1.8.1.9
   NADPH + H+ + trdox <-> NADP + trdrd  (cytosol)
   Genes: STHE_RS12835 and STHE_RS02955

15. ATP:UDP phosphotransferase, EC 2.7.4.6
   ATP + UDP <-> ADP + UTP  (cytosol)
   Genes: STHE_RS11715

16. ATP:dCMP phosphotransferase, EC 2.7.4.14, 2.7.4.25
   ATP + H+ + dCMP <-> ADP + dCDP  (cytosol)
   Genes: STHE_RS02150

17. Orotidine-5'-phosphate:diphosphate phospho-alpha-D-ribosyl-transferase, EC 2.4.2.10
   PRPP + Orotate -> PPi + H+ + Orotidylic acid  (cytosol)
   Genes: STHE_RS04705

18. orotidine-5'-phosphate carboxy-lyase (UMP-forming), EC 4.1.1.23
   H+ + Orotidylic acid -> CO2 + UMP  (cytosol)
   Genes: STHE_RS03230

19. ATP:UMP phosphotransferase, EC 2.7.4.14, 2.7.4.22, 2.7.4.4
   ATP + H+ + UMP -> ADP + UDP  (cytosol)

20. (S)-Dihydroorotate amidohydrolase, EC 3.5.2.3
   H2O + S-Dihydroorotate <-> H+ + N-Carbamoyl-L-aspartate  (cytosol)
   Genes: STHE_RS04690

21. ITP:cytidine 5'-phosphotransferase, EC 2.7.1.48
   ITP + Cytidine <-> CMP + H+ + IDP  (cytosol)
   Genes: STHE_RS02150

22. P1,P4-bis(5'-uridyl)-tetraphosphate uridylohydrolase, EC 3.6.1.17
   H2O + UppppU -> UTP + H+ + UMP  (cytosol)
   Genes: STHE_RS13740

23. hydrogen-carbonate:L-glutamine amido-ligase (ADP-forming, carbamate-phosphorylating), EC 6.3.5.5
   H2O + 2 ATP + L-Glutamine + H2CO3 -> 2 ADP + Phosphate + L-Glutamate + 2 H+ + Carbamoylphosphate  (cytosol)
   Genes: STHE_RS04695 and STHE_RS04700

24. Carbamoyl-phosphate:L-aspartate carbamoyltransferase, EC 2.1.3.2
   L-Aspartate + Carbamoylphosphate -> Phosphate + H+ + N-Carbamoyl-L-aspartate  (cytosol)
   Genes: STHE_RS09335

25. 5,6-Dihydrouracil amidohydrolase, EC 3.5.2.2
   H2O + Hydrouracil -> H+ + 3-Ureidopropanoate  (cytosol)
   Genes: STHE_RS14680

26. N-Carbamoyl-beta-alanine amidohydrolase, EC 3.5.1.6
   H2O + 2 H+ + 3-Ureidopropanoate -> CO2 + NH3 + beta-Alanine  (cytosol)
   Genes: STHE_RS14510

27. deoxyuridine:orthophosphate 2-deoxy-D-ribosyltransferase, EC 2.4.2.1, 2.4.2.23, 2.4.2.3
   Phosphate + Deoxyuridine <-> Uracil + deoxyribose-1-phosphate  (cytosol)
   Genes: STHE_RS04795

28. uracil hydro-lyase (adding D-ribose 5-phosphate;pseudouridine-5'-phosphate-forming), EC 3.2.-.-, 4.2.1.70
   Uracil + ribose-5-phosphate -> H2O + Pseudouridine 5'-phosphate  (cytosol)
   Genes: (STHE_RS06325 and STHE_RS05340) or (STHE_RS02145 and STHE_RS02460)

29. UMP:diphosphate phospho-alpha-D-ribosyltransferase, EC 2.4.2.9
   Uracil + PRPP -> PPi + H+ + UMP  (cytosol)
   Genes: STHE_RS12770

30. 5,6-Dihydrothymine amidohydrolase, EC 3.5.2.2
   H2O + Dihydrothymine -> H+ + 3-Ureidoisobutyrate  (cytosol)
   Genes: STHE_RS14680

31. 3-Ureidoisobutyrate amidohydrolase, EC 3.5.1.6
   H2O + 2 H+ + 3-Ureidoisobutyrate -> CO2 + NH3 + 3-Aminoisobutanoate  (cytosol)
   Genes: STHE_RS14510

Genes: STHE_RS02150, STHE_RS11715, STHE_RS14510, STHE_RS03230, STHE_RS04705, STHE_RS04690, STHE_RS06325, STHE_RS05340, STHE_RS02145, STHE_RS02460, STHE_RS12770, STHE_RS07225, STHE_RS09335, STHE_RS13740, STHE_RS16190, STHE_RS11540, STHE_RS04695, STHE_RS04700, STHE_RS14680, STHE_RS04795, STHE_RS17265, STHE_RS04760, STHE_RS12835, STHE_RS02955